Valine, leucine and isoleucine degradation in Listeria monocytogenes SLCC5850
Subsystem of Path2Models BMID000000142802, a genome-scale metabolic model of Listeria monocytogenes SLCC5850. It holds 20 reactions and 13 genes.
The model assigns no subsystems; reactions are grouped by the KEGG pathway of their KEGG reaction, so a group may be only a fragment of its pathway. Arrows are two-way because the pipeline did not curate directions.

1. acetyl-CoA:acetoacetyl-CoA C-acetyltransferase (thioester-hydrolysing, carboxymethyl-forming), EC 2.3.3.10, 4.1.3.5
   H(+) + CoA + (3S)-3-hydroxy-3-methylglutaryl-CoA(5-) <-> acetoacetyl-CoA(4-) + H2O + acetyl-CoA(4-)  (intracellular)
   Genes: LMOSLCC5850_1474

2. Acetyl-CoA:acetyl-CoA C-acetyltransferase, EC 2.3.1.16, 2.3.1.9
   CoA + acetoacetyl-CoA(4-) <-> 2 acetyl-CoA(4-)  (intracellular)
   Genes: LMOSLCC5850_1473

3. R07599, EC 1.2.4.4
   2 H(+) + 3-methyl-2-oxobutanoate + Thiamine diphosphate <-> CO(2) + 2-Methyl-1-hydroxypropyl-TPP  (intracellular)
   Genes: LMOSLCC5850_1431 or LMOSLCC5850_1432

4. R07600, EC 1.2.4.4
   H(+) + [Dihydrolipoyllysine-residue (2-methylpropanoyl)transferase] S-(2-methylpropanoyl)dihydrolipoyllysine + Thiamine diphosphate <-> 2-Methyl-1-hydroxypropyl-TPP + Enzyme N6-(lipoyl)lysine  (intracellular)
   Genes: LMOSLCC5850_1431 or LMOSLCC5850_1432

5. enzyme N6-(dihydrolipoyl)lysine:NAD+ oxidoreductase, EC 1.8.1.4
   H(+) + NADH(2-) + Enzyme N6-(lipoyl)lysine <-> dihydrolipoylprotein + NAD(+)  (intracellular)
   Genes: LMOSLCC5850_1061 or LMOSLCC5850_1430 or LMOSLCC5850_1431 or LMOSLCC5850_1432 or LMOSLCC5850_1433 or LMOSLCC5850_1058 or LMOSLCC5850_1059 or LMOSLCC5850_1060

6. (S)-2-methylbutanoyl-CoA:enzyme N6-(dihydrolipoyl)lysine S-(2-methylbutanoyl)transferase, EC 2.3.1.168
   dihydrolipoylprotein + 2-methylbutanoyl-CoA <-> CoA + [Dihydrolipoyllysine-residue (2-methylpropanoyl)transferase] S-(2-methylbutanoyl)dihydrolipoyllysine  (intracellular)
   Genes: LMOSLCC5850_1433 or LMOSLCC5850_1061 or LMOSLCC5850_1430 or LMOSLCC5850_1431 or LMOSLCC5850_1432

7. R07604, EC 1.2.4.4
   H(+) + [Dihydrolipoyllysine-residue (2-methylpropanoyl)transferase] S-(2-methylbutanoyl)dihydrolipoyllysine + Thiamine diphosphate <-> 2-Methyl-1-hydroxybutyl-TPP + Enzyme N6-(lipoyl)lysine  (intracellular)
   Genes: LMOSLCC5850_1431 or LMOSLCC5850_1432 or LMOSLCC5850_1061 or LMOSLCC5850_1430 or LMOSLCC5850_1433

8. R07603, EC 1.2.4.4
   2 H(+) + (S)-3-methyl-2-oxovalerate + Thiamine diphosphate <-> CO(2) + 2-Methyl-1-hydroxybutyl-TPP  (intracellular)
   Genes: LMOSLCC5850_1431 or LMOSLCC5850_1432 or LMOSLCC5850_1061 or LMOSLCC5850_1430 or LMOSLCC5850_1433

9. (S)-Methylmalonate semialdehyde:NAD+ oxidoreductase (CoA-propanoylating), EC 1.2.1.27
   CoA + NAD(+) + (S)-methylmalonate semialdehyde <-> NADH(2-) + CO(2) + propionyl-CoA(4-)  (intracellular)
   Genes: LMOSLCC5850_0386

10. R07601, EC 1.2.4.4
   2 H(+) + 4-methyl-2-oxopentanoate + Thiamine diphosphate <-> CO(2) + 3-Methyl-1-hydroxybutyl-TPP  (intracellular)
   Genes: LMOSLCC5850_1431 or LMOSLCC5850_1432

11. R07602, EC 1.2.4.4
   H(+) + [Dihydrolipoyllysine-residue (2-methylpropanoyl)transferase] S-(3-methylbutanoyl)dihydrolipoyllysine + Thiamine diphosphate <-> 3-Methyl-1-hydroxybutyl-TPP + Enzyme N6-(lipoyl)lysine  (intracellular)
   Genes: LMOSLCC5850_1431 or LMOSLCC5850_1432

12. 3-Hydroxy-2-methylpropanoate:NAD+ oxidoreductase, EC 1.1.1.31, 1.1.1.35
   3-hydroxy-2-isobutyrate + NAD(+) <-> H(+) + NADH(2-) + (S)-methylmalonate semialdehyde  (intracellular)
   Genes: LMOSLCC5850_1011

13. L-leucine:NAD+ oxidoreductase (deaminating), EC 1.4.1.9
   H(+) + NADH(2-) + NH4(+) + 4-methyl-2-oxopentanoate <-> L-leucine zwitterion + H2O + NAD(+)  (intracellular)
   Genes: LMOSLCC5850_0984

14. L-Leucine:2-oxoglutarate aminotransferase, EC 2.6.1.42, 2.6.1.6, 2.6.1.67
   4-methyl-2-oxopentanoate + L-glutamate <-> L-leucine zwitterion + 2-oxoglutarate  (intracellular)
   Genes: LMOSLCC5850_0984

15. L-Valine:2-oxoglutarate aminotransferase, EC 2.6.1.42, 2.6.1.6
   3-methyl-2-oxobutanoate + L-glutamate <-> L-valine zwitterion + 2-oxoglutarate  (intracellular)
   Genes: LMOSLCC5850_0984

16. L-Isoleucine:2-oxoglutarate aminotransferase, EC 2.6.1.42, 2.6.1.67
   2-oxoglutarate + L-isoleucine zwitterion <-> (S)-3-methyl-2-oxovalerate + L-glutamate  (intracellular)
   Genes: LMOSLCC5850_0984

17. L-Isoleucine:oxygen oxidoreductase (deaminating), EC 1.4.3.2
   H2O + L-isoleucine zwitterion + dioxygen <-> NH4(+) + hydrogen peroxide + (S)-3-methyl-2-oxovalerate  (intracellular)
   Genes: LMOSLCC5850_0984

18. L-Valine:NAD+ oxidoreductase(deaminating), EC 1.4.1.23, 1.4.1.9
   H(+) + NADH(2-) + NH4(+) + 3-methyl-2-oxobutanoate <-> L-valine zwitterion + H2O + NAD(+)  (intracellular)
   Genes: LMOSLCC5850_0984

19. 2-methylpropanoyl-CoA:enzyme N6-(dihydrolipoyl)lysine S-(2-methylpropanoyl)transferase, EC 2.3.1.168
   dihydrolipoylprotein + isobutyryl-CoA <-> CoA + [Dihydrolipoyllysine-residue (2-methylpropanoyl)transferase] S-(2-methylpropanoyl)dihydrolipoyllysine  (intracellular)
   Genes: LMOSLCC5850_1433

20. 3-methylbutanoyl-CoA:enzyme N6-(dihydrolipoyl)lysine S-(3-methylbutanoyl)transferase, EC 2.3.1.168
   dihydrolipoylprotein + isovaleryl-CoA <-> CoA + [Dihydrolipoyllysine-residue (2-methylpropanoyl)transferase] S-(3-methylbutanoyl)dihydrolipoyllysine  (intracellular)
   Genes: LMOSLCC5850_1433

Genes: LMOSLCC5850_1061, LMOSLCC5850_1430, LMOSLCC5850_1431, LMOSLCC5850_1432, LMOSLCC5850_1433, LMOSLCC5850_1058, LMOSLCC5850_1059, LMOSLCC5850_1060, LMOSLCC5850_1473, LMOSLCC5850_1474, LMOSLCC5850_0984, LMOSLCC5850_0386, LMOSLCC5850_1011